E_coli_K12_iJO1366 (ankueken/SCC): Glycolysis/Gluconeogenesis
Organism: Escherichia coli str. K-12 substr. MG1655
22 reactions and 33 genes.

reaction | equation | compartment | EC | gene rule | PMID
ENO: enolase | D-Glycerate 2-phosphate <=> H2O + Phosphoenolpyruvate | cytosol | 4.2.1.11 | eno | -
PYK: pyruvate kinase | ADP + H+ + Phosphoenolpyruvate => ATP + Pyruvate | cytosol | 2.7.1.40 | pykA or pykF | -
PDH: pyruvate dehydrogenase | Coenzyme A + Nicotinamide adenine dinucleotide + Pyruvate => Acetyl-CoA + CO2 + Nicotinamide adenine dinucleotide - reduced | cytosol | 1.2.1, 1.2.1.51, 1.2.4.1 | aceE and aceF and lpd | -
PPS: phosphoenolpyruvate synthase | ATP + H2O + Pyruvate => AMP + 2 H+ + Phosphoenolpyruvate + Phosphate | cytosol | 2.7.9.2 | ppsA | -
G1PPpp: Glucose-1-phosphatase | D-Glucose 1-phosphate + H2O => D-Glucose + Phosphate | periplasm | 3.1.3.10 | agp | -
PGM: phosphoglycerate mutase | D-Glycerate 2-phosphate <=> 3-Phospho-D-glycerate | cytosol | 5.4.2.1 | gpmM or ytjC or gpmA | -
PGK: phosphoglycerate kinase | 3-Phospho-D-glycerate + ATP <=> 3-Phospho-D-glyceroyl phosphate + ADP | cytosol | 2.7.2.3 | pgk | -
GAPD: glyceraldehyde-3-phosphate dehydrogenase | Glyceraldehyde 3-phosphate + Nicotinamide adenine dinucleotide + Phosphate <=> 3-Phospho-D-glyceroyl phosphate + H+ + Nicotinamide adenine dinucleotide - reduced | cytosol | 1.2.1.12 | gapA | -
F6PA: fructose 6-phosphate aldolase | D-Fructose 6-phosphate <=> Dihydroxyacetone + Glyceraldehyde 3-phosphate | cytosol | 4.1.2 | fsaA or fsaB | -
FBA: fructose-bisphosphate aldolase | D-Fructose 1,6-bisphosphate <=> Dihydroxyacetone phosphate + Glyceraldehyde 3-phosphate | cytosol | 4.1.2.13 | fbaB or ydjI or fbaA | -
TPI: triose-phosphate isomerase | Dihydroxyacetone phosphate <=> Glyceraldehyde 3-phosphate | cytosol | 5.3.1.1 | tpiA | -
FBP: fructose-bisphosphatase | D-Fructose 1,6-bisphosphate + H2O => D-Fructose 6-phosphate + Phosphate | cytosol | 3.1.3.11 | glpX or fbp or yggF | -
PFK: phosphofructokinase | ATP + D-Fructose 6-phosphate => ADP + D-Fructose 1,6-bisphosphate + H+ | cytosol | 2.7.1.11 | pfkA or pfkB | -
PGI: glucose-6-phosphate isomerase | D-Glucose 6-phosphate <=> D-Fructose 6-phosphate | cytosol | 5.3.1.9 | pgi | -
G6PP: glucose-6-phosphate phosphatase | D-Glucose 6-phosphate + H2O => D-Glucose + Phosphate | cytosol | 3.1.3.9 | ybiV | -
HEX1: hexokinase (D-glucose:ATP) | ATP + D-Glucose => ADP + D-Glucose 6-phosphate + H+ | cytosol | 2.7.1.1 | glk | -
GLBRAN2: 1,4-alpha-glucan branching enzyme (glycogen -> bglycogen) | Glycogen => branching glycogen | cytosol | 2.4.1.18 | glgB | -
GLCP2: glycogen phosphorylase | branching glycogen + Phosphate => D-Glucose 1-phosphate | cytosol | 2.4.1.1 | malP or glgP | -
GLGC: glucose-1-phosphate adenylyltransferase | ATP + D-Glucose 1-phosphate + H+ => ADPglucose + Diphosphate | cytosol | 2.7.7.27 | glgC | -
GLCS1: glycogen synthase (ADPGlc) | ADPglucose => ADP + Glycogen + H+ | cytosol | 2.4.1.21 | glgA | -
GLCP: glycogen phosphorylase | Glycogen + Phosphate => D-Glucose 1-phosphate | cytosol | 2.4.1.1 | glgP or malP | -
GLDBRAN2: glycogen debranching enzyme (bglycogen -> glycogen) | branching glycogen => Glycogen | cytosol | 2.4.1.18 | glgX | -